One subsystem of output_orthofinder_from_HS (PaulineGHG/aucomana), a genome-scale metabolic model of an organism or community that the file does not name: 3 reactions and 4 genes.

reaction | equation | compartment | EC | gene rule | PMID
phospholipase A1 | a phosphatidylcholine + H2O => a 2-acyl-sn-glycero-3-phosphocholine + a fatty acid + H+ | cytosol | - | EC042_4201 | -
phospholipase, patatin family | a phosphatidylcholine + H2O => a 1-acyl-sn-glycero-3-phosphocholine + a fatty acid + H+ | cytosol | - | (EC042_4874) or (EC042_1289) or (EC042_4201) | -
long-chain-fatty-acid--CoA ligase | a long-chain fatty acid + coenzyme A + ATP => a long-chain fatty acyl-CoA + diphosphate + AMP | cytosol | - | EC042_1970 | -

Genes: EC042_4201, EC042_4874, EC042_1289, EC042_1970

Subsystem: phosphatidylcholine acyl editing